One subsystem of protein (wtscott31/megasphaera-mjr8396c-gem), a genome-scale metabolic model of Bifidobacterium adolescentis: 12 reactions and 2 genes.

reaction | equation | compartment | EC | gene rule | PMID
methionine aminotransferase | L-Tyrosine + 4-methylthio 2-oxobutyrate <=> L-Methionine + p-hydroxyphenylpyruvate | cytosol | 2.6.1.1, 2.6.1.57, 2.6.1.5, 2.6.1.27 | WP_038443973.1 or WP_173401851.1 | -
2-keto-4-methylthiobutyrate transamination | L-Glutamate + 4-methylthio 2-oxobutyrate <=> 2-Oxoglutarate + L-Methionine | cytosol | 2.6.1.1, 2.6.1.57, 2.6.1.27 | WP_038443973.1 or WP_173401851.1 | -
L-Aspartate:2-oxoglutarate aminotransferase | 2-Oxoglutarate + L-Aspartate <=> L-Glutamate + Oxaloacetate | cytosol | 2.6.1.1, 2.6.1.57, 2.6.1.27 | WP_038443973.1 or WP_173401851.1 | -
L-Tryptophan:2-oxoglutarate aminotransferase | 2-Oxoglutarate + L-Tryptophan <=> L-Glutamate + Indolepyruvate | cytosol | 2.6.1.1, 2.6.1.57, 2.6.1.27 | WP_038443973.1 or WP_173401851.1 | -
L-Phenylalanine:2-oxoglutarate aminotransferase | 2-Oxoglutarate + L-Phenylalanine <=> L-Glutamate + Phenylpyruvate | cytosol | 2.6.1.1, 2.6.1.57, 2.6.1.27 | WP_038443973.1 or WP_173401851.1 | -
L-Tyrosine:2-oxoglutarate aminotransferase | 2-Oxoglutarate + L-Tyrosine <=> L-Glutamate + p-hydroxyphenylpyruvate | cytosol | 2.6.1.1, 2.6.1.57, 2.6.1.27 | WP_038443973.1 or WP_173401851.1 | -
L-Cysteine:2-oxoglutarate aminotransferase | 2-Oxoglutarate + L-Cysteine <=> L-Glutamate + Mercaptopyruvate | cytosol | 2.6.1.1, 2.6.1.57, 2.6.1.27 | WP_038443973.1 or WP_173401851.1 | -
L-Cysteate:2-oxoglutarate aminotransferase | 2-Oxoglutarate + L-Cysteate <=> L-Glutamate + 3-Sulfopyruvate | cytosol | 2.6.1.1, 2.6.1.57, 2.6.1.27 | WP_038443973.1 or WP_173401851.1 | -
3-Sulfino-L-alanine:2-oxoglutarate aminotransferase | 2-Oxoglutarate + 3-Sulfinoalanine <=> L-Glutamate + 3-Sulfinopyruvate | cytosol | 2.6.1.1, 2.6.1.57, 2.6.1.27 | WP_038443973.1 or WP_173401851.1 | -
5-Hydroxy-L-tryptophan:2-oxoglutarate aminotransferase | 2-Oxoglutarate + 5-Hydroxy-L-tryptophan <=> L-Glutamate + 5-Hydroxyindolepyruvate | cytosol | 2.6.1.1, 2.6.1.57, 2.6.1.27 | WP_038443973.1 or WP_173401851.1 | -
L-erythro-4-Hydroxyglutamate:2-oxoglutarate aminotransferase | 2-Oxoglutarate + (2S,4R)-2-amino-4-hydroxypentanedioate <=> L-Glutamate + (2R)-2-hydroxy-4-oxopentanedioate | cytosol | 2.6.1.1, 2.6.1.57, 2.6.1.27 | WP_038443973.1 or WP_173401851.1 | -
L-arogenate:2-oxoglutarate aminotransferase | Oxaloacetate + Pretyrosine <=> L-Aspartate + Prephenate | cytosol | 2.6.1.1, 2.6.1.57, 2.6.1.27 | WP_038443973.1 or WP_173401851.1 | -

Subsystem: L-tyrosine degradation II